One subsystem of iML1515_TRBA (SchubertP/DeleteriousGenes), a genome-scale metabolic model of Escherichia coli str. K-12 substr. MG1655: 3761 reactions and 1466 genes (part 3 of 29).
The model file names no subsystems; reactions are grouped by the subsystem or pathway that their identifiers have in BiGG, VMH, KEGG or MetaCyc, so a group may be only a fragment of its pathway.

260. RMNtpp_enzyme concentration (µmol)
   macromolecule b3907 (P27125) [inner membrane] + 15.84 fwd efficiency RMNtpp_enzyme [cytosol] -> 0.344 compartment density for im [inner membrane] + 0.344 compartment density for cell [cell]
   Genes: rhaT [b3907]

261. NADK_enzyme concentration (µmol)
   6 macromolecule b2615 (P0A7B3) [cytosol] + 267.348 fwd efficiency NADK_enzyme [cytosol] -> 1.752 compartment density for c [cytosol] + 1.752 compartment density for cell [cell]
   Genes: nadK [b2615]

262. LEUTRS_enzyme concentration (µmol)
   macromolecule b0642 (P07813) [cytosol] + 19.8 fwd efficiency LEUTRS_enzyme [cytosol] -> 0.86 compartment density for c [cytosol] + 0.86 compartment density for cell [cell]
   Genes: leuS [b0642]

263. LPLIPAL1E140pp_enzyme concentration (µmol)
   4 macromolecule b0494 (P0ADA1) [periplasm] + 589.375 fwd efficiency LPLIPAL1E140pp_enzyme [cytosol] -> 0.832 compartment density for p [periplasm] + 0.832 compartment density for cell [cell]
   Genes: tesA [b0494]

264. HPYRRx_iso2_enzyme concentration (µmol)
   2 macromolecule b3553 (P37666) [cytosol] + 78.9466 fwd efficiency HPYRRx_iso2_enzyme [cytosol] -> 0.648 compartment density for c [cytosol] + 0.648 compartment density for cell [cell]
   Genes: ghrB [b3553]

265. FCLPA_iso2_enzyme concentration (µmol)
   4 macromolecule b2800 (P0AB87) [cytosol] + 59.2416 fwd efficiency FCLPA_iso2_enzyme [cytosol] + 59.2416 rev efficiency FCLPA_iso2_enzyme [cytosol] -> 0.86 compartment density for c [cytosol] + 0.86 compartment density for cell [cell]
   Genes: fucA [b2800]

266. ACPPAT120_enzyme concentration (µmol)
   macromolecule b1090 (P27247) [cytosol] + 50.688 fwd efficiency ACPPAT120_enzyme [cytosol] -> 0.356 compartment density for c [cytosol] + 0.356 compartment density for cell [cell]
   Genes: plsX [b1090]

267. PSURItex_iso4_enzyme concentration (µmol)
   3 macromolecule b2215 (P06996) [outer membrane] + 609.84 fwd efficiency PSURItex_iso4_enzyme [cytosol] + 609.84 rev efficiency PSURItex_iso4_enzyme [cytosol] -> 1.101 compartment density for om [outer membrane] + 1.101 compartment density for cell [cell]
   Genes: ompC [b2215]

268. NDP7_enzyme concentration (µmol)
   macromolecule b3614 (P37691) [cytosol] + 77.1725 fwd efficiency NDP7_enzyme [cytosol] -> 0.319 compartment density for c [cytosol] + 0.319 compartment density for cell [cell]
   Genes: yibQ [b3614]

269. Ktex_iso2_enzyme concentration (µmol)
   3 macromolecule b0929 (P02931) [outer membrane] + 900 fwd efficiency Ktex_iso2_enzyme [cytosol] + 435.6 rev efficiency Ktex_iso2_enzyme [cytosol] -> 1.086 compartment density for om [outer membrane] + 1.086 compartment density for cell [cell]
   Genes: ompF [b0929]

270. PPAKr_enzyme concentration (µmol)
   macromolecule b3115 (P11868) [cytosol] + 233.656 fwd efficiency PPAKr_enzyme [cytosol] + 233.656 rev efficiency PPAKr_enzyme [cytosol] -> 0.402 compartment density for c [cytosol] + 0.402 compartment density for cell [cell]
   Genes: tdcD [b3115]

271. ACACT4r_iso2_enzyme concentration (µmol)
   macromolecule b3845 (P21151) [cytosol] + 5.44896 fwd efficiency ACACT4r_iso2_enzyme [cytosol] + 5.44896 rev efficiency ACACT4r_iso2_enzyme [cytosol] -> 0.387 compartment density for c [cytosol] + 0.387 compartment density for cell [cell]
   Genes: fadA [b3845]

272. MOBDtex_iso1_enzyme concentration (µmol)
   3 macromolecule b0241 (P02932) [outer membrane] + 229.091 fwd efficiency MOBDtex_iso1_enzyme [cytosol] + 110.88 rev efficiency MOBDtex_iso1_enzyme [cytosol] -> 1.053 compartment density for om [outer membrane] + 1.053 compartment density for cell [cell]
   Genes: phoE [b0241]

273. ACOAD1fr_enzyme concentration (µmol)
   macromolecule b1695 (P0A9U8) [cytosol] + 8.88624 fwd efficiency ACOAD1fr_enzyme [cytosol] -> 0.383 compartment density for c [cytosol] + 0.383 compartment density for cell [cell]
   Genes: ydiO [b1695]

274. ILEtex_iso3_enzyme concentration (µmol)
   macromolecule b1377 (P77747) [outer membrane] + 47.52 fwd efficiency ILEtex_iso3_enzyme [cytosol] + 47.52 rev efficiency ILEtex_iso3_enzyme [cytosol] -> 0.377 compartment density for om [outer membrane] + 0.377 compartment density for cell [cell]
   Genes: ompN [b1377]

275. UGLYCH_enzyme concentration (µmol)
   macromolecule b0505 (P77731) [cytosol] + 51.3058 fwd efficiency UGLYCH_enzyme [cytosol] -> 0.16 compartment density for c [cytosol] + 0.16 compartment density for cell [cell]
   Genes: allA [b0505]

276. HEX7_enzyme concentration (µmol)
   macromolecule b0394 (P23917) [cytosol] + 9.63072 fwd efficiency HEX7_enzyme [cytosol] -> 0.302 compartment density for c [cytosol] + 0.302 compartment density for cell [cell]
   Genes: mak [b0394]

277. DADNt2pp_iso2_enzyme concentration (µmol)
   macromolecule b2964 (P0AFF4) [inner membrane] + 15.84 fwd efficiency DADNt2pp_iso2_enzyme [cytosol] -> 0.418 compartment density for im [inner membrane] + 0.418 compartment density for cell [cell]
   Genes: nupG [b2964]

278. HYD2pp_iso1_enzyme concentration (µmol)
   4 macromolecule b0972 (P69739) [inner membrane] + 4 macromolecule b0973 (P0ACD8) [inner membrane] + 2 macromolecule b0974 (P0AAM1) [inner membrane] + 15.84 fwd efficiency HYD2pp_iso1_enzyme [cytosol] -> 4.346 compartment density for im [inner membrane] + 4.346 compartment density for cell [cell]
   Genes: hyaA [b0972] and hyaB [b0973] and hyaC [b0974]

279. HG2tex_iso1_enzyme concentration (µmol)
   3 macromolecule b0241 (P02932) [outer membrane] + 110.88 rev efficiency HG2tex_iso1_enzyme [cytosol] -> 1.053 compartment density for om [outer membrane] + 1.053 compartment density for cell [cell]
   Genes: phoE [b0241]

280. AMPTASECG_iso4_enzyme concentration (µmol)
   6 macromolecule b4260 (P68767) [cytosol] + 182.572 fwd efficiency AMPTASECG_iso4_enzyme [cytosol] -> 3.018 compartment density for c [cytosol] + 3.018 compartment density for cell [cell]
   Genes: pepA [b4260]

281. POR5_enzyme concentration (µmol)
   macromolecule b1378 (P52647) [cytosol] + 4.4352 fwd efficiency POR5_enzyme [cytosol] + 4.4352 rev efficiency POR5_enzyme [cytosol] -> 1.174 compartment density for c [cytosol] + 1.174 compartment density for cell [cell]
   Genes: ydbK [b1378]

282. F6PP_iso1_enzyme concentration (µmol)
   macromolecule b0822 (P75792) [cytosol] + 28.0526 fwd efficiency F6PP_iso1_enzyme [cytosol] -> 0.271 compartment density for c [cytosol] + 0.271 compartment density for cell [cell]
   Genes: ybiV [b0822]

283. 23CCMPtex_iso2_enzyme concentration (µmol)
   3 macromolecule b0929 (P02931) [outer membrane] + 435.6 fwd efficiency 23CCMPtex_iso2_enzyme [cytosol] + 435.6 rev efficiency 23CCMPtex_iso2_enzyme [cytosol] -> 1.086 compartment density for om [outer membrane] + 1.086 compartment density for cell [cell]
   Genes: ompF [b0929]

284. SO4tex_iso2_enzyme concentration (µmol)
   3 macromolecule b0929 (P02931) [outer membrane] + 435.6 fwd efficiency SO4tex_iso2_enzyme [cytosol] + 435.6 rev efficiency SO4tex_iso2_enzyme [cytosol] -> 1.086 compartment density for om [outer membrane] + 1.086 compartment density for cell [cell]
   Genes: ompF [b0929]

285. ASAD_enzyme concentration (µmol)
   2 macromolecule b3433 (P0A9Q9) [cytosol] + 20.8722 fwd efficiency ASAD_enzyme [cytosol] + 23.1913 rev efficiency ASAD_enzyme [cytosol] -> 0.734 compartment density for c [cytosol] + 0.734 compartment density for cell [cell]
   Genes: asd [b3433]

286. CYNTtex_iso3_enzyme concentration (µmol)
   macromolecule b1377 (P77747) [outer membrane] + 47.52 fwd efficiency CYNTtex_iso3_enzyme [cytosol] + 47.52 rev efficiency CYNTtex_iso3_enzyme [cytosol] -> 0.377 compartment density for om [outer membrane] + 0.377 compartment density for cell [cell]
   Genes: ompN [b1377]

287. PYK_iso2_enzyme concentration (µmol)
   4 macromolecule b1854 (P21599) [cytosol] + 146.918 fwd efficiency PYK_iso2_enzyme [cytosol] -> 1.92 compartment density for c [cytosol] + 1.92 compartment density for cell [cell]
   Genes: pykA [b1854]

288. GLCP2_iso2_enzyme concentration (µmol)
   2 macromolecule b3428 (P0AC86) [cytosol] + 65.1024 fwd efficiency GLCP2_iso2_enzyme [cytosol] -> 1.63 compartment density for c [cytosol] + 1.63 compartment density for cell [cell]
   Genes: glgP [b3428]

289. AOXSr2_enzyme concentration (µmol)
   2 macromolecule b0776 (P12998) [cytosol] + 0.828125 fwd efficiency AOXSr2_enzyme [cytosol] -> 0.768 compartment density for c [cytosol] + 0.768 compartment density for cell [cell]
   Genes: bioF [b0776]

290. ACNAMtex_iso1_enzyme concentration (µmol)
   3 macromolecule b0929 (P02931) [outer membrane] + 435.6 fwd efficiency ACNAMtex_iso1_enzyme [cytosol] + 435.6 rev efficiency ACNAMtex_iso1_enzyme [cytosol] -> 1.086 compartment density for om [outer membrane] + 1.086 compartment density for cell [cell]
   Genes: ompF [b0929]

291. 3OAR140_enzyme concentration (µmol)
   4 macromolecule b1093 (P0AEK2) [cytosol] + 340.11 fwd efficiency 3OAR140_enzyme [cytosol] + 306.099 rev efficiency 3OAR140_enzyme [cytosol] -> 0.976 compartment density for c [cytosol] + 0.976 compartment density for cell [cell]
   Genes: fabG [b1093]

292. CRNtex_iso4_enzyme concentration (µmol)
   3 macromolecule b2215 (P06996) [outer membrane] + 609.84 fwd efficiency CRNtex_iso4_enzyme [cytosol] + 609.84 rev efficiency CRNtex_iso4_enzyme [cytosol] -> 1.101 compartment density for om [outer membrane] + 1.101 compartment density for cell [cell]
   Genes: ompC [b2215]

293. TARTD_enzyme concentration (µmol)
   2 macromolecule b3061 (P05847) [cytosol] + 2 macromolecule b3062 (P0AC35) [cytosol] + 37.6042 fwd efficiency TARTD_enzyme [cytosol] -> 1.008 compartment density for c [cytosol] + 1.008 compartment density for cell [cell]
   Genes: ttdA [b3061] and ttdB [b3062]

294. TYMtex_iso4_enzyme concentration (µmol)
   3 macromolecule b2215 (P06996) [outer membrane] + 435.6 fwd efficiency TYMtex_iso4_enzyme [cytosol] + 435.6 rev efficiency TYMtex_iso4_enzyme [cytosol] -> 1.101 compartment density for om [outer membrane] + 1.101 compartment density for cell [cell]
   Genes: ompC [b2215]

295. G3PItex_iso1_enzyme concentration (µmol)
   3 macromolecule b0241 (P02932) [outer membrane] + 110.88 fwd efficiency G3PItex_iso1_enzyme [cytosol] + 110.88 rev efficiency G3PItex_iso1_enzyme [cytosol] -> 1.053 compartment density for om [outer membrane] + 1.053 compartment density for cell [cell]
   Genes: phoE [b0241]

296. ARAI_enzyme concentration (µmol)
   6 macromolecule b0062 (P08202) [cytosol] + 122.221 fwd efficiency ARAI_enzyme [cytosol] + 122.221 rev efficiency ARAI_enzyme [cytosol] -> 3 compartment density for c [cytosol] + 3 compartment density for cell [cell]
   Genes: araA [b0062]

297. SO3tex_iso2_enzyme concentration (µmol)
   3 macromolecule b0929 (P02931) [outer membrane] + 435.6 fwd efficiency SO3tex_iso2_enzyme [cytosol] + 435.6 rev efficiency SO3tex_iso2_enzyme [cytosol] -> 1.086 compartment density for om [outer membrane] + 1.086 compartment density for cell [cell]
   Genes: ompF [b0929]

298. 2AGPEAT161_enzyme concentration (µmol)
   macromolecule b2836 (P31119) [cytosol] + 5.7024 fwd efficiency 2AGPEAT161_enzyme [cytosol] -> 0.719 compartment density for c [cytosol] + 0.719 compartment density for cell [cell]
   Genes: aas [b2836]

299. GTHOXtex_iso1_enzyme concentration (µmol)
   3 macromolecule b0241 (P02932) [outer membrane] + 110.88 fwd efficiency GTHOXtex_iso1_enzyme [cytosol] + 110.88 rev efficiency GTHOXtex_iso1_enzyme [cytosol] -> 1.053 compartment density for om [outer membrane] + 1.053 compartment density for cell [cell]
   Genes: phoE [b0241]

300. SHK3Dr_iso2_enzyme concentration (µmol)
   macromolecule b3281 (P15770) [cytosol] + 469.5 fwd efficiency SHK3Dr_iso2_enzyme [cytosol] + 323.6 rev efficiency SHK3Dr_iso2_enzyme [cytosol] -> 0.272 compartment density for c [cytosol] + 0.272 compartment density for cell [cell]
   Genes: aroE [b3281]

301. AGM4PCPpp_enzyme concentration (µmol)
   macromolecule b2175 (P0AFV4) [periplasm] + 23.9342 fwd efficiency AGM4PCPpp_enzyme [cytosol] -> 0.188 compartment density for p [periplasm] + 0.188 compartment density for cell [cell]
   Genes: mepS [b2175]

302. FE3HOXtonex_enzyme concentration (µmol)
   macromolecule b0150 (P06971) [inner membrane] + macromolecule b1252 (P02929) [inner membrane] + macromolecule b3005 (P0ABV2) [inner membrane] + macromolecule b3006 (P0ABU7) [inner membrane] + 15.84 fwd efficiency FE3HOXtonex_enzyme [cytosol] -> 1.371 compartment density for im [inner membrane] + 1.371 compartment density for cell [cell]
   Genes: fhuA [b0150] and tonB [b1252] and exbD [b3005] and exbB [b3006]

303. NDPK8_iso1_enzyme concentration (µmol)
   macromolecule b0474 (P69441) [cytosol] + 25.7432 fwd efficiency NDPK8_iso1_enzyme [cytosol] + 25.7432 rev efficiency NDPK8_iso1_enzyme [cytosol] -> 0.214 compartment density for c [cytosol] + 0.214 compartment density for cell [cell]
   Genes: adk [b0474]

304. AMPMS2_enzyme concentration (µmol)
   macromolecule b3994 (P30136) [cytosol] + 23.4749 fwd efficiency AMPMS2_enzyme [cytosol] -> 0.631 compartment density for c [cytosol] + 0.631 compartment density for cell [cell]
   Genes: thiC [b3994]

305. CYTDH_iso2_enzyme concentration (µmol)
   4 macromolecule b0651 (P41409) [cytosol] + 31.4266 fwd efficiency CYTDH_iso2_enzyme [cytosol] -> 1.244 compartment density for c [cytosol] + 1.244 compartment density for cell [cell]
   Genes: rihA [b0651]

306. MEPCT_enzyme concentration (µmol)
   2 macromolecule b2747 (Q46893) [cytosol] + 10.608 fwd efficiency MEPCT_enzyme [cytosol] -> 0.472 compartment density for c [cytosol] + 0.472 compartment density for cell [cell]
   Genes: ispD [b2747]

307. TMAOR2pp_iso1_enzyme concentration (µmol)
   macromolecule b0996 (P33226) [inner membrane] + macromolecule b0997 (P33225) [inner membrane] + 15.84 fwd efficiency TMAOR2pp_iso1_enzyme [cytosol] -> 1.238 compartment density for im [inner membrane] + 1.238 compartment density for cell [cell]
   Genes: torC [b0996] and torA [b0997]

308. GDPMNP_enzyme concentration (µmol)
   2 macromolecule b2467 (P37128) [cytosol] + 193.882 fwd efficiency GDPMNP_enzyme [cytosol] -> 0.382 compartment density for c [cytosol] + 0.382 compartment density for cell [cell]
   Genes: nudK [b2467]

309. ASPO5_enzyme concentration (µmol)
   macromolecule b2574 (P10902) [cytosol] + 47.3458 fwd efficiency ASPO5_enzyme [cytosol] -> 0.54 compartment density for c [cytosol] + 0.54 compartment density for cell [cell]
   Genes: nadB [b2574]

310. DHQS_enzyme concentration (µmol)
   macromolecule b3389 (P07639) [cytosol] + 186.636 fwd efficiency DHQS_enzyme [cytosol] -> 0.362 compartment density for c [cytosol] + 0.362 compartment density for cell [cell]
   Genes: aroB [b3389]

311. HCINNMtex_iso3_enzyme concentration (µmol)
   macromolecule b1377 (P77747) [outer membrane] + 47.52 fwd efficiency HCINNMtex_iso3_enzyme [cytosol] + 47.52 rev efficiency HCINNMtex_iso3_enzyme [cytosol] -> 0.377 compartment density for om [outer membrane] + 0.377 compartment density for cell [cell]
   Genes: ompN [b1377]

312. SKMtex_iso3_enzyme concentration (µmol)
   macromolecule b1377 (P77747) [outer membrane] + 47.52 fwd efficiency SKMtex_iso3_enzyme [cytosol] + 47.52 rev efficiency SKMtex_iso3_enzyme [cytosol] -> 0.377 compartment density for om [outer membrane] + 0.377 compartment density for cell [cell]
   Genes: ompN [b1377]

313. FMNtex_iso3_enzyme concentration (µmol)
   macromolecule b1377 (P77747) [outer membrane] + 47.52 fwd efficiency FMNtex_iso3_enzyme [cytosol] + 47.52 rev efficiency FMNtex_iso3_enzyme [cytosol] -> 0.377 compartment density for om [outer membrane] + 0.377 compartment density for cell [cell]
   Genes: ompN [b1377]

314. SPMDtex_iso4_enzyme concentration (µmol)
   3 macromolecule b2215 (P06996) [outer membrane] + 435.6 fwd efficiency SPMDtex_iso4_enzyme [cytosol] + 435.6 rev efficiency SPMDtex_iso4_enzyme [cytosol] -> 1.101 compartment density for om [outer membrane] + 1.101 compartment density for cell [cell]
   Genes: ompC [b2215]

315. MLTGY1pp_iso8_enzyme concentration (µmol)
   macromolecule b4392 (P0AGC3) [periplasm] + 34.7688 fwd efficiency MLTGY1pp_iso8_enzyme [cytosol] -> 0.645 compartment density for p [periplasm] + 0.645 compartment density for cell [cell]
   Genes: slt [b4392]

316. CYNTtex_iso2_enzyme concentration (µmol)
   3 macromolecule b0929 (P02931) [outer membrane] + 435.6 fwd efficiency CYNTtex_iso2_enzyme [cytosol] + 435.6 rev efficiency CYNTtex_iso2_enzyme [cytosol] -> 1.086 compartment density for om [outer membrane] + 1.086 compartment density for cell [cell]
   Genes: ompF [b0929]

317. TARTRtex_iso3_enzyme concentration (µmol)
   macromolecule b1377 (P77747) [outer membrane] + 47.52 fwd efficiency TARTRtex_iso3_enzyme [cytosol] + 47.52 rev efficiency TARTRtex_iso3_enzyme [cytosol] -> 0.377 compartment density for om [outer membrane] + 0.377 compartment density for cell [cell]
   Genes: ompN [b1377]

318. ECOAH4_iso1_enzyme concentration (µmol)
   macromolecule b2341 (P77399) [cytosol] + 15.539 fwd efficiency ECOAH4_iso1_enzyme [cytosol] + 15.539 rev efficiency ECOAH4_iso1_enzyme [cytosol] -> 0.714 compartment density for c [cytosol] + 0.714 compartment density for cell [cell]
   Genes: fadJ [b2341]

319. NDPK1_iso2_enzyme concentration (µmol)
   4 macromolecule b2518 (P0A763) [cytosol] + 75.1649 fwd efficiency NDPK1_iso2_enzyme [cytosol] + 67.6485 rev efficiency NDPK1_iso2_enzyme [cytosol] -> 0.572 compartment density for c [cytosol] + 0.572 compartment density for cell [cell]
   Genes: ndk [b2518]

320. AGM3PApp_iso2_enzyme concentration (µmol)
   macromolecule b2435 (P36548) [periplasm] + 13.4957 fwd efficiency AGM3PApp_iso2_enzyme [cytosol] -> 0.289 compartment density for p [periplasm] + 0.289 compartment density for cell [cell]
   Genes: amiA [b2435]

321. TARTRtex_iso2_enzyme concentration (µmol)
   3 macromolecule b0929 (P02931) [outer membrane] + 435.6 fwd efficiency TARTRtex_iso2_enzyme [cytosol] + 435.6 rev efficiency TARTRtex_iso2_enzyme [cytosol] -> 1.086 compartment density for om [outer membrane] + 1.086 compartment density for cell [cell]
   Genes: ompF [b0929]

322. ACPPAT181_enzyme concentration (µmol)
   macromolecule b1090 (P27247) [cytosol] + 50.688 fwd efficiency ACPPAT181_enzyme [cytosol] -> 0.356 compartment density for c [cytosol] + 0.356 compartment density for cell [cell]
   Genes: plsX [b1090]

323. 3OXCOAT_enzyme concentration (µmol)
   macromolecule b1397 (P0C7L2) [cytosol] + 11.1672 fwd efficiency 3OXCOAT_enzyme [cytosol] -> 0.401 compartment density for c [cytosol] + 0.401 compartment density for cell [cell]
   Genes: paaJ [b1397]

324. 3HAD160_iso1_enzyme concentration (µmol)
   6 macromolecule b0180 (P0A6Q6) [cytosol] + 469.864 fwd efficiency 3HAD160_iso1_enzyme [cytosol] -> 0.906 compartment density for c [cytosol] + 0.906 compartment density for cell [cell]
   Genes: fabZ [b0180]

325. 2DGULRx_enzyme concentration (µmol)
   2 macromolecule b3553 (P37666) [cytosol] + 157.703 fwd efficiency 2DGULRx_enzyme [cytosol] -> 0.648 compartment density for c [cytosol] + 0.648 compartment density for cell [cell]
   Genes: ghrB [b3553]

326. OXCDC_enzyme concentration (µmol)
   4 macromolecule b2373 (P0AFI0) [cytosol] + 121.651 fwd efficiency OXCDC_enzyme [cytosol] -> 2.256 compartment density for c [cytosol] + 2.256 compartment density for cell [cell]
   Genes: oxc [b2373]

327. HOMtex_iso2_enzyme concentration (µmol)
   3 macromolecule b0929 (P02931) [outer membrane] + 586.08 fwd efficiency HOMtex_iso2_enzyme [cytosol] + 586.08 rev efficiency HOMtex_iso2_enzyme [cytosol] -> 1.086 compartment density for om [outer membrane] + 1.086 compartment density for cell [cell]
   Genes: ompF [b0929]

328. LPLIPAL1G161pp_enzyme concentration (µmol)
   4 macromolecule b0494 (P0ADA1) [periplasm] + 589.375 fwd efficiency LPLIPAL1G161pp_enzyme [cytosol] -> 0.832 compartment density for p [periplasm] + 0.832 compartment density for cell [cell]
   Genes: tesA [b0494]

329. NADH9_iso1_enzyme concentration (µmol)
   2 macromolecule b0046 (P0A754) [cytosol] + 26.9914 fwd efficiency NADH9_iso1_enzyme [cytosol] -> 0.352 compartment density for c [cytosol] + 0.352 compartment density for cell [cell]
   Genes: kefF [b0046]

330. LEUtex_iso1_enzyme concentration (µmol)
   3 macromolecule b0241 (P02932) [outer membrane] + 110.88 fwd efficiency LEUtex_iso1_enzyme [cytosol] + 110.88 rev efficiency LEUtex_iso1_enzyme [cytosol] -> 1.053 compartment density for om [outer membrane] + 1.053 compartment density for cell [cell]
   Genes: phoE [b0241]

331. PPPNDO_enzyme concentration (µmol)
   macromolecule b2538 (P0ABR5) [cytosol] + macromolecule b2539 (Q47140) [cytosol] + macromolecule b2540 (P0ABW0) [cytosol] + macromolecule b2542 (P77650) [cytosol] + 18.707 fwd efficiency PPPNDO_enzyme [cytosol] -> 1.131 compartment density for c [cytosol] + 1.131 compartment density for cell [cell]
   Genes: hcaE [b2538] and hcaF [b2539] and hcaC [b2540] and hcaD [b2542]

332. AB6PGH_iso2_enzyme concentration (µmol)
   macromolecule b2901 (Q46829) [cytosol] + 31.9334 fwd efficiency AB6PGH_iso2_enzyme [cytosol] -> 0.479 compartment density for c [cytosol] + 0.479 compartment density for cell [cell]
   Genes: bglA [b2901]

333. O16GALFT_enzyme concentration (µmol)
   macromolecule b2034 (P37749) [cytosol] + 2.81952 fwd efficiency O16GALFT_enzyme [cytosol] -> 0.33 compartment density for c [cytosol] + 0.33 compartment density for cell [cell]
   Genes: wbbI [b2034]

334. SO2tex_iso3_enzyme concentration (µmol)
   macromolecule b1377 (P77747) [outer membrane] + 47.52 fwd efficiency SO2tex_iso3_enzyme [cytosol] + 47.52 rev efficiency SO2tex_iso3_enzyme [cytosol] -> 0.377 compartment density for om [outer membrane] + 0.377 compartment density for cell [cell]
   Genes: ompN [b1377]

335. 2AGPEAT181_enzyme concentration (µmol)
   macromolecule b2836 (P31119) [cytosol] + 5.7024 fwd efficiency 2AGPEAT181_enzyme [cytosol] -> 0.719 compartment density for c [cytosol] + 0.719 compartment density for cell [cell]
   Genes: aas [b2836]

336. G1PTT_iso1_enzyme concentration (µmol)
   4 macromolecule b2039 (P37744) [cytosol] + 124.122 fwd efficiency G1PTT_iso1_enzyme [cytosol] -> 1.172 compartment density for c [cytosol] + 1.172 compartment density for cell [cell]
   Genes: rfbA [b2039]

337. 2AGPEAT140_enzyme concentration (µmol)
   macromolecule b2836 (P31119) [cytosol] + 5.7024 fwd efficiency 2AGPEAT140_enzyme [cytosol] -> 0.719 compartment density for c [cytosol] + 0.719 compartment density for cell [cell]
   Genes: aas [b2836]

338. GLUtex_iso1_enzyme concentration (µmol)
   3 macromolecule b0241 (P02932) [outer membrane] + 110.88 fwd efficiency GLUtex_iso1_enzyme [cytosol] + 110.88 rev efficiency GLUtex_iso1_enzyme [cytosol] -> 1.053 compartment density for om [outer membrane] + 1.053 compartment density for cell [cell]
   Genes: phoE [b0241]

339. ALDD2y_iso1_enzyme concentration (µmol)
   macromolecule b0493 (P0AFP4) [cytosol] + 296.793 fwd efficiency ALDD2y_iso1_enzyme [cytosol] -> 0.269 compartment density for c [cytosol] + 0.269 compartment density for cell [cell]
   Genes: ybbO [b0493]

340. PGPP160pp_iso1_enzyme concentration (µmol)
   macromolecule b0418 (P18200) [periplasm] + 19.4674 fwd efficiency PGPP160pp_iso1_enzyme [cytosol] -> 0.172 compartment density for p [periplasm] + 0.172 compartment density for cell [cell]
   Genes: pgpA [b0418]

341. IMPD_enzyme concentration (µmol)
   4 macromolecule b2508 (P0ADG7) [cytosol] + 12.9268 fwd efficiency IMPD_enzyme [cytosol] -> 1.952 compartment density for c [cytosol] + 1.952 compartment density for cell [cell]
   Genes: guaB [b2508]

342. UAGAAT_enzyme concentration (µmol)
   3 macromolecule b0181 (P0A722) [cytosol] + 17.894 fwd efficiency UAGAAT_enzyme [cytosol] + 16.1046 rev efficiency UAGAAT_enzyme [cytosol] -> 0.786 compartment density for c [cytosol] + 0.786 compartment density for cell [cell]
   Genes: lpxA [b0181]

343. METGLCURtex_iso4_enzyme concentration (µmol)
   3 macromolecule b2215 (P06996) [outer membrane] + 435.6 rev efficiency METGLCURtex_iso4_enzyme [cytosol] -> 1.101 compartment density for om [outer membrane] + 1.101 compartment density for cell [cell]
   Genes: ompC [b2215]

344. TUNGStex_iso2_enzyme concentration (µmol)
   3 macromolecule b0929 (P02931) [outer membrane] + 900 fwd efficiency TUNGStex_iso2_enzyme [cytosol] + 435.6 rev efficiency TUNGStex_iso2_enzyme [cytosol] -> 1.086 compartment density for om [outer membrane] + 1.086 compartment density for cell [cell]
   Genes: ompF [b0929]

345. CYSSADS_iso2_enzyme concentration (µmol)
   2 macromolecule b2810 (Q46925) [cytosol] + 50.6563 fwd efficiency CYSSADS_iso2_enzyme [cytosol] -> 0.802 compartment density for c [cytosol] + 0.802 compartment density for cell [cell]
   Genes: csdA [b2810]

346. FEROpp_iso2_enzyme concentration (µmol)
   24 macromolecule b3336 (P0ABD3) [periplasm] + 254.327 fwd efficiency FEROpp_iso2_enzyme [cytosol] -> 3.792 compartment density for p [periplasm] + 3.792 compartment density for cell [cell]
   Genes: bfr [b3336]

347. DMStex_iso2_enzyme concentration (µmol)
   3 macromolecule b0929 (P02931) [outer membrane] + 586.08 fwd efficiency DMStex_iso2_enzyme [cytosol] + 586.08 rev efficiency DMStex_iso2_enzyme [cytosol] -> 1.086 compartment density for om [outer membrane] + 1.086 compartment density for cell [cell]
   Genes: ompF [b0929]

348. 23CUMPtex_iso3_enzyme concentration (µmol)
   macromolecule b1377 (P77747) [outer membrane] + 47.52 fwd efficiency 23CUMPtex_iso3_enzyme [cytosol] + 47.52 rev efficiency 23CUMPtex_iso3_enzyme [cytosol] -> 0.377 compartment density for om [outer membrane] + 0.377 compartment density for cell [cell]
   Genes: ompN [b1377]

349. PAPA140_enzyme concentration (µmol)
   macromolecule b1278 (P0A924) [cytosol] + 43.0848 fwd efficiency PAPA140_enzyme [cytosol] -> 0.254 compartment density for c [cytosol] + 0.254 compartment density for cell [cell]
   Genes: pgpB [b1278]

350. GLCNt2rpp_iso1_enzyme concentration (µmol)
   macromolecule b3415 (P39835) [inner membrane] + 15.84 fwd efficiency GLCNt2rpp_iso1_enzyme [cytosol] + 15.84 rev efficiency GLCNt2rpp_iso1_enzyme [cytosol] -> 0.438 compartment density for im [inner membrane] + 0.438 compartment density for cell [cell]
   Genes: gntT [b3415]

351. MTHFR2_enzyme concentration (µmol)
   4 macromolecule b3941 (P0AEZ1) [cytosol] + 21.0189 fwd efficiency MTHFR2_enzyme [cytosol] -> 1.184 compartment density for c [cytosol] + 1.184 compartment density for cell [cell]
   Genes: metF [b3941]

352. DHCINDO_enzyme concentration (µmol)
   4 macromolecule b0348 (P0ABR9) [cytosol] + 125.389 fwd efficiency DHCINDO_enzyme [cytosol] -> 1.256 compartment density for c [cytosol] + 1.256 compartment density for cell [cell]
   Genes: mhpB [b0348]

353. CTPS2_enzyme concentration (µmol)
   4 macromolecule b2780 (P0A7E5) [cytosol] + 99.841 fwd efficiency CTPS2_enzyme [cytosol] -> 2.18 compartment density for c [cytosol] + 2.18 compartment density for cell [cell]
   Genes: pyrG [b2780]

354. 3HBZCT_enzyme concentration (µmol)
   4 macromolecule b0597 (P0A8Y8) [cytosol] + 83.6352 fwd efficiency 3HBZCT_enzyme [cytosol] -> 0.548 compartment density for c [cytosol] + 0.548 compartment density for cell [cell]
   Genes: entH [b0597]

355. TARTt2_3pp_enzyme concentration (µmol)
   macromolecule b4123 (P0ABN9) [inner membrane] + 15.84 fwd efficiency TARTt2_3pp_enzyme [cytosol] -> 0.446 compartment density for im [inner membrane] + 0.446 compartment density for cell [cell]
   Genes: dcuB [b4123]

356. LEUt3pp_iso1_enzyme concentration (µmol)
   macromolecule b1798 (P76249) [inner membrane] + 15.84 fwd efficiency LEUt3pp_iso1_enzyme [cytosol] -> 0.212 compartment density for im [inner membrane] + 0.212 compartment density for cell [cell]
   Genes: leuE [b1798]

357. FUSAtpp_iso2_enzyme concentration (µmol)
   6 macromolecule b0463 (P0AE06) [inner membrane] + 3 macromolecule b2470 (P24177) [inner membrane] + 3 macromolecule b3035 (P02930) [inner membrane] + 15.84 fwd efficiency FUSAtpp_iso2_enzyme [cytosol] -> 6.972 compartment density for im [inner membrane] + 6.972 compartment density for cell [cell]
   Genes: acrA [b0463] and acrD [b2470] and tolC [b3035]

358. G1PPpp_iso1_enzyme concentration (µmol)
   2 macromolecule b0383 (P00634) [periplasm] + 112.052 fwd efficiency G1PPpp_iso1_enzyme [cytosol] -> 0.942 compartment density for p [periplasm] + 0.942 compartment density for cell [cell]
   Genes: phoA [b0383]

359. 3OAS120_iso1_enzyme concentration (µmol)
   2 macromolecule b1095 (P0AAI5) [cytosol] + 9.98684 fwd efficiency 3OAS120_iso1_enzyme [cytosol] -> 0.826 compartment density for c [cytosol] + 0.826 compartment density for cell [cell]
   Genes: fabF [b1095]

360. LPLIPAL2ATE140_enzyme concentration (µmol)
   macromolecule b3825 (P07000) [cytosol] + 25.5499 fwd efficiency LPLIPAL2ATE140_enzyme [cytosol] -> 0.34 compartment density for c [cytosol] + 0.34 compartment density for cell [cell]
   Genes: pldB [b3825]

361. TDPDRR_enzyme concentration (µmol)
   macromolecule b2040 (P37760) [cytosol] + 4.37184 fwd efficiency TDPDRR_enzyme [cytosol] -> 0.299 compartment density for c [cytosol] + 0.299 compartment density for cell [cell]
   Genes: rfbD [b2040]

362. GLYALDtex_iso4_enzyme concentration (µmol)
   3 macromolecule b2215 (P06996) [outer membrane] + 609.84 fwd efficiency GLYALDtex_iso4_enzyme [cytosol] + 609.84 rev efficiency GLYALDtex_iso4_enzyme [cytosol] -> 1.101 compartment density for om [outer membrane] + 1.101 compartment density for cell [cell]
   Genes: ompC [b2215]

363. XANt2pp_iso2_enzyme concentration (µmol)
   macromolecule b2888 (Q46821) [inner membrane] + 15.84 fwd efficiency XANt2pp_iso2_enzyme [cytosol] -> 0.482 compartment density for im [inner membrane] + 0.482 compartment density for cell [cell]
   Genes: uacT [b2888]

364. GALURtex_iso3_enzyme concentration (µmol)
   macromolecule b1377 (P77747) [outer membrane] + 47.52 fwd efficiency GALURtex_iso3_enzyme [cytosol] + 47.52 rev efficiency GALURtex_iso3_enzyme [cytosol] -> 0.377 compartment density for om [outer membrane] + 0.377 compartment density for cell [cell]
   Genes: ompN [b1377]

365. GLYCK2_enzyme concentration (µmol)
   macromolecule b3124 (P23524) [cytosol] + 29.9534 fwd efficiency GLYCK2_enzyme [cytosol] -> 0.381 compartment density for c [cytosol] + 0.381 compartment density for cell [cell]
   Genes: garK [b3124]

366. ACSERtex_iso2_enzyme concentration (µmol)
   3 macromolecule b0929 (P02931) [outer membrane] + 586.08 fwd efficiency ACSERtex_iso2_enzyme [cytosol] + 586.08 rev efficiency ACSERtex_iso2_enzyme [cytosol] -> 1.086 compartment density for om [outer membrane] + 1.086 compartment density for cell [cell]
   Genes: ompF [b0929]

367. PDX5PS_enzyme concentration (µmol)
   2 macromolecule b0052 (P19624) [cytosol] + 8 macromolecule b2564 (P0A794) [cytosol] + 0.399089 fwd efficiency PDX5PS_enzyme [cytosol] -> 2.602 compartment density for c [cytosol] + 2.602 compartment density for cell [cell]
   Genes: pdxA [b0052] and pdxJ [b2564]

368. THRt4pp_enzyme concentration (µmol)
   macromolecule b3089 (P0AGE4) [inner membrane] + 15.84 fwd efficiency THRt4pp_enzyme [cytosol] -> 0.414 compartment density for im [inner membrane] + 0.414 compartment density for cell [cell]
   Genes: sstT [b3089]

369. FRULYSE_enzyme concentration (µmol)
   8 macromolecule b4474 (P45541) [cytosol] + 117.216 fwd efficiency FRULYSE_enzyme [cytosol] + 117.216 rev efficiency FRULYSE_enzyme [cytosol] -> 2.208 compartment density for c [cytosol] + 2.208 compartment density for cell [cell]
   Genes: frlC [b4474]

370. GLU5K_enzyme concentration (µmol)
   4 macromolecule b0242 (P0A7B5) [cytosol] + 194.2 fwd efficiency GLU5K_enzyme [cytosol] -> 1.468 compartment density for c [cytosol] + 1.468 compartment density for cell [cell]
   Genes: proB [b0242]

371. METS_iso2_enzyme concentration (µmol)
   macromolecule b4019 (P13009) [cytosol] + 0.0361261 fwd efficiency METS_iso2_enzyme [cytosol] -> 1.227 compartment density for c [cytosol] + 1.227 compartment density for cell [cell]
   Genes: metH [b4019]

372. PHEtex_iso1_enzyme concentration (µmol)
   3 macromolecule b0241 (P02932) [outer membrane] + 110.88 fwd efficiency PHEtex_iso1_enzyme [cytosol] + 110.88 rev efficiency PHEtex_iso1_enzyme [cytosol] -> 1.053 compartment density for om [outer membrane] + 1.053 compartment density for cell [cell]
   Genes: phoE [b0241]

373. DOXRBCNtex_iso3_enzyme concentration (µmol)
   macromolecule b1377 (P77747) [outer membrane] + 47.52 fwd efficiency DOXRBCNtex_iso3_enzyme [cytosol] + 47.52 rev efficiency DOXRBCNtex_iso3_enzyme [cytosol] -> 0.377 compartment density for om [outer membrane] + 0.377 compartment density for cell [cell]
   Genes: ompN [b1377]

374. ACGAMT_enzyme concentration (µmol)
   2 macromolecule b3784 (P0AC78) [cytosol] + 20.3069 fwd efficiency ACGAMT_enzyme [cytosol] -> 0.734 compartment density for c [cytosol] + 0.734 compartment density for cell [cell]
   Genes: wecA [b3784]

375. 23PDE7pp_enzyme concentration (µmol)
   macromolecule b4213 (P08331) [periplasm] + 206.855 fwd efficiency 23PDE7pp_enzyme [cytosol] -> 0.647 compartment density for p [periplasm] + 0.647 compartment density for cell [cell]
   Genes: cpdB [b4213]

376. TREtex_iso3_enzyme concentration (µmol)
   macromolecule b1377 (P77747) [outer membrane] + 47.52 fwd efficiency TREtex_iso3_enzyme [cytosol] + 47.52 rev efficiency TREtex_iso3_enzyme [cytosol] -> 0.377 compartment density for om [outer membrane] + 0.377 compartment density for cell [cell]
   Genes: ompN [b1377]

377. MCTP2App_iso2_enzyme concentration (µmol)
   macromolecule b0084 (P0AD68) [periplasm] + macromolecule b0635 (P0AD65) [periplasm] + 2 macromolecule b3396 (P02918) [inner membrane] + 6.79536 fwd efficiency MCTP2App_iso2_enzyme [cytosol] -> 1.221 compartment density for p [periplasm] + 2.921 compartment density for cell [cell] + 1.7 compartment density for im [inner membrane]
   Genes: ftsI [b0084] and mrdA [b0635] and mrcA [b3396]

378. LPLIPAL2E161_enzyme concentration (µmol)
   macromolecule b3825 (P07000) [cytosol] + 25.5499 fwd efficiency LPLIPAL2E161_enzyme [cytosol] -> 0.34 compartment density for c [cytosol] + 0.34 compartment density for cell [cell]
   Genes: pldB [b3825]

379. ARBTtex_iso3_enzyme concentration (µmol)
   macromolecule b1377 (P77747) [outer membrane] + 47.52 fwd efficiency ARBTtex_iso3_enzyme [cytosol] -> 0.377 compartment density for om [outer membrane] + 0.377 compartment density for cell [cell]
   Genes: ompN [b1377]

380. OROTtex_iso4_enzyme concentration (µmol)
   3 macromolecule b2215 (P06996) [outer membrane] + 435.6 fwd efficiency OROTtex_iso4_enzyme [cytosol] + 435.6 rev efficiency OROTtex_iso4_enzyme [cytosol] -> 1.101 compartment density for om [outer membrane] + 1.101 compartment density for cell [cell]
   Genes: ompC [b2215]

381. GALTtex_iso2_enzyme concentration (µmol)
   3 macromolecule b0929 (P02931) [outer membrane] + 586.08 fwd efficiency GALTtex_iso2_enzyme [cytosol] + 586.08 rev efficiency GALTtex_iso2_enzyme [cytosol] -> 1.086 compartment density for om [outer membrane] + 1.086 compartment density for cell [cell]
   Genes: ompF [b0929]

382. KDOPP_enzyme concentration (µmol)
   4 macromolecule b3198 (P0ABZ4) [cytosol] + 114.54 fwd efficiency KDOPP_enzyme [cytosol] -> 0.752 compartment density for c [cytosol] + 0.752 compartment density for cell [cell]
   Genes: kdsC [b3198]

383. LIPOtex_iso3_enzyme concentration (µmol)
   macromolecule b1377 (P77747) [outer membrane] + 47.52 fwd efficiency LIPOtex_iso3_enzyme [cytosol] + 47.52 rev efficiency LIPOtex_iso3_enzyme [cytosol] -> 0.377 compartment density for om [outer membrane] + 0.377 compartment density for cell [cell]
   Genes: ompN [b1377]

384. MANGLYCptspp_enzyme concentration (µmol)
   macromolecule b0731 (P54745) [inner membrane] + 9 macromolecule b2415 (P0AA04) [cytosol] + 4 macromolecule b2416 (P08839) [cytosol] + 158.4 fwd efficiency MANGLYCptspp_enzyme [cytosol] -> 0.658 compartment density for im [inner membrane] + 3.723 compartment density for cell [cell] + 3.065 compartment density for c [cytosol]
   Genes: mngA [b0731] and ptsH [b2415] and ptsI [b2416]

385. AMPTASEPG_iso4_enzyme concentration (µmol)
   6 macromolecule b4260 (P68767) [cytosol] + 91.9037 fwd efficiency AMPTASEPG_iso4_enzyme [cytosol] -> 3.018 compartment density for c [cytosol] + 3.018 compartment density for cell [cell]
   Genes: pepA [b4260]

386. FUMt2_3pp_iso2_enzyme concentration (µmol)
   macromolecule b4123 (P0ABN9) [inner membrane] + 15.84 fwd efficiency FUMt2_3pp_iso2_enzyme [cytosol] -> 0.446 compartment density for im [inner membrane] + 0.446 compartment density for cell [cell]
   Genes: dcuB [b4123]

387. XYLt2pp_enzyme concentration (µmol)
   macromolecule b4031 (P0AGF4) [inner membrane] + 15.84 fwd efficiency XYLt2pp_enzyme [cytosol] -> 0.491 compartment density for im [inner membrane] + 0.491 compartment density for cell [cell]
   Genes: xylE [b4031]

388. SSALy_iso1_enzyme concentration (µmol)
   2 macromolecule b1525 (P76149) [cytosol] + 3.0983 fwd efficiency SSALy_iso1_enzyme [cytosol] -> 0.924 compartment density for c [cytosol] + 0.924 compartment density for cell [cell]
   Genes: sad [b1525]

389. PTHRpp_iso1_enzyme concentration (µmol)
   2 macromolecule b0383 (P00634) [periplasm] + 201.2 fwd efficiency PTHRpp_iso1_enzyme [cytosol] -> 0.942 compartment density for p [periplasm] + 0.942 compartment density for cell [cell]
   Genes: phoA [b0383]

390. ADPRDP_iso1_enzyme concentration (µmol)
   2 macromolecule b3034 (Q93K97) [cytosol] + 37.6042 fwd efficiency ADPRDP_iso1_enzyme [cytosol] -> 0.418 compartment density for c [cytosol] + 0.418 compartment density for cell [cell]
   Genes: nudF [b3034]

391. AMANAPEr_enzyme concentration (µmol)
   macromolecule b3223 (P0A761) [cytosol] + 15.048 fwd efficiency AMANAPEr_enzyme [cytosol] + 15.048 rev efficiency AMANAPEr_enzyme [cytosol] -> 0.229 compartment density for c [cytosol] + 0.229 compartment density for cell [cell]
   Genes: nanE [b3223]

Subsystem: Transport